One subsystem of 23973 (SBRG/Pseudomonas_putida_GEMs), a genome-scale metabolic model of an organism or community that the file does not name: 5 reactions and 5 genes.
The model file names no subsystems; reactions are grouped by the subsystem or pathway that their identifiers have in BiGG, VMH, KEGG or MetaCyc, so a group may be only a fragment of its pathway.

1. selenate adenylyltransferase, EC 2.7.7.4
   ATP + H+ + Selenate => Adenylylselenate + Diphosphate  (cytosol)
   Genes: PP_1303 and PP_1304

2. adenylyl selenate kinase, EC 2.7.1.25
   Adenylylselenate + ATP => 3'-Phosphoadenylylselenate + ADP + H+  (cytosol)
   Genes: PP_1303 and PP_1304

3. selenomethionine adenosyltransferase, EC 2.5.1.6
   ATP + H2O + Selenomethionine => Phosphate + Diphosphate + Se-Adenosylselenomethionine  (cytosol)
   Genes: PP_4967

4. Selenophosphate synthase, EC 2.7.9.3
   ATP + H2O + Selenide => AMP + Phosphate + Selenophosphate  (cytosol)
   Genes: selD

5. Selenide, water dikinase, EC 2.7.9.3
   ATP + H2O + Selenide => AMP + 2 H+ + Phosphate + Selenophosphate  (mitochondrion)
   Genes: 12633_00881

Subsystem: Selenoamino acid metabolism